A KEGG organism pathway
Organism: Polaribacter sp. ALD11 (Prokaryotes > Bacteria > Bacteroidota > Polaribacter)
Genes are placed on KEGG's reference pathway by orthology. The organism may not use every step.
Only part of this genome's gene assignments is listed here.

## Reaction sequence 1
(1) Phosphoenolpyruvate + CO2 => Oxaloacetate. Orthophosphate + Oxaloacetate <=> H2O + Phosphoenolpyruvate + CO2 (R00345, EC 4.1.1.31). Catalysed by phosphoenolpyruvate carboxylase: CW731_13260.
(2) Oxaloacetate => (S)-Malate. (S)-Malate + NAD+ <=> Oxaloacetate + NADH + H+ (R00342, EC 1.1.1.37). Catalysed by malate dehydrogenase: mdh (CW731_14430).

## Reaction sequence 2 (genes listed for only part of it)
(1) CO2 + D-Ribulose 1,5-bisphosphate => 3-Phospho-D-glycerate. Reaction R00024.
(2) 3-Phospho-D-glycerate => 3-Phospho-D-glyceroyl phosphate. ATP + 3-Phospho-D-glycerate <=> ADP + 3-Phospho-D-glyceroyl phosphate (R01512, EC 2.7.2.3). Catalysed by phosphoglycerate kinase: pgk (CW731_09860).
(3) 3-Phospho-D-glyceroyl phosphate => D-Glyceraldehyde 3-phosphate. D-Glyceraldehyde 3-phosphate + Orthophosphate + NAD+ <=> 3-Phospho-D-glyceroyl phosphate + NADH + H+ (R01061, EC 1.2.1.12). Catalysed by glyceraldehyde 3-phosphate dehydrogenase (phosphorylating): CW731_00050, gap (CW731_15080).
(4) D-Glyceraldehyde 3-phosphate <=> Glycerone phosphate (R01015, EC 5.3.1.1). Catalysed by triosephosphate isomerase (TIM): CW731_08275.
(5) D-Glyceraldehyde 3-phosphate + Glycerone phosphate => D-Fructose 1,6-bisphosphate. D-Fructose 1,6-bisphosphate <=> Glycerone phosphate + D-Glyceraldehyde 3-phosphate (R01068, EC 4.1.2.13). Catalysed by fructose-bisphosphate aldolase, class II: CW731_08705.
(6) D-Fructose 1,6-bisphosphate => D-Fructose 6-phosphate. D-Fructose 1,6-bisphosphate + H2O <=> D-Fructose 6-phosphate + Orthophosphate (R00762, EC 3.1.3.11). Catalysed by fructose-1,6-bisphosphatase I: CW731_12520.
(7) D-Fructose 6-phosphate + D-Glyceraldehyde 3-phosphate <=> D-Erythrose 4-phosphate + D-Xylulose 5-phosphate (R01067, EC 2.2.1.1). Catalysed by transketolase: CW731_01635, CW731_03135.
(8) D-Erythrose 4-phosphate + Glycerone phosphate => Sedoheptulose 1,7-bisphosphate. Sedoheptulose 1,7-bisphosphate <=> Glycerone phosphate + D-Erythrose 4-phosphate (R01829, EC 4.1.2.13). Catalysed by fructose-bisphosphate aldolase, class II: CW731_08705.
(9) From the product of step 7: D-Erythrose 4-phosphate + D-Fructose 6-phosphate => Sedoheptulose 7-phosphate + D-Glyceraldehyde 3-phosphate. Sedoheptulose 7-phosphate + D-Glyceraldehyde 3-phosphate <=> D-Erythrose 4-phosphate + D-Fructose 6-phosphate (R08575, EC 2.2.1.2). Catalysed by transaldolase: fsa (CW731_06020).
(10) From the product of step 8: Sedoheptulose 1,7-bisphosphate => Sedoheptulose 7-phosphate. Reaction R01845.
(11) Sedoheptulose 7-phosphate + D-Glyceraldehyde 3-phosphate <=> D-Ribose 5-phosphate + D-Xylulose 5-phosphate (R01641, EC 2.2.1.1). Catalysed by transketolase: CW731_01635, CW731_03135.
(12) D-Ribose 5-phosphate <=> D-Ribulose 5-phosphate (R01056, EC 5.3.1.6). Catalysed by ribose 5-phosphate isomerase B: rpiB (CW731_10875).
(13) From the product of step 11: D-Xylulose 5-phosphate => D-Ribulose 5-phosphate. D-Ribulose 5-phosphate <=> D-Xylulose 5-phosphate (R01529, EC 5.1.3.1). Catalysed by ribulose-phosphate 3-epimerase: CW731_12860.
(14) D-Ribulose 5-phosphate => D-Ribulose 1,5-bisphosphate. Reaction R01523.

## Further reactions
* Oxaloacetate => Phosphoenolpyruvate. ATP + Oxaloacetate <=> ADP + Phosphoenolpyruvate + CO2 (R00341, EC 4.1.1.49). Catalysed by phosphoenolpyruvate carboxykinase (ATP): pckA (CW731_00520).
* (S)-Malate <=> Pyruvate + CO2. (S)-Malate + NADP+ <=> Pyruvate + CO2 + NADPH + H+ (R00216, EC 1.1.1.40). Catalysed by malate dehydrogenase (oxaloacetate-decarboxylating)(NADP+): CW731_11560.

Name of this pathway: Carbon fixation in photosynthetic organisms - Polaribacter sp. ALD11
KEGG pathway poa00710
Class: Metabolism > Energy metabolism

## Modules complete in this genome
* CAM (Crassulacean acid metabolism), dark (M00168)
